Nicotinate and nicotinamide metabolism in an organism or community that the file does not name
Subsystem of bin10.mdl (vicru93/Community-scale-metabolic-modelling-in-AD), a genome-scale metabolic model of an organism or community that the file does not name. It holds 14 reactions and 21 genes.
The model file names no subsystems; reactions are grouped by the subsystem or pathway that their identifiers have in BiGG, VMH, KEGG or MetaCyc, so a group may be only a fragment of its pathway.

reaction | equation | compartment | EC | gene rule | PMID
NAD+ phosphohydrolase | H2O + NAD → AMP + 2 H+ + Nicotinamide ribonucleotide | cytosol | 3.6.1.22, 3.6.1.9 | g_Roseburia_Cs_.CDS.147 and g_Roseburia_Cs_.CDS.147_mRNA | -
Nicotinamide ribonucleotide phosphohydrolase | H2O + Nicotinamide ribonucleotide → Phosphate + N-Ribosylnicotinamide | cytosol | 3.1.3.5 | g_Roseburia_Cs_.CDS.937_mRNA and g_Roseburia_Cs_.CDS.937 | -
N-Ribosylnicotinamide:orthophosphate ribosyltransferase | Phosphate + N-Ribosylnicotinamide ⇌ H+ + Nicotinamide + Ribose 1-phosphate | cytosol | 2.4.2.1 | g_Roseburia_Cs_.CDS.2773_mRNA and g_Roseburia_Cs_.CDS.2773 | -
Nicotinate D-ribonucleoside:orthophosphate ribosyltransferase | Phosphate + Nicotinate D-ribonucleoside ⇌ H+ + Niacin + Ribose 1-phosphate | cytosol | 2.4.2.1 | g_Roseburia_Cs_.CDS.2773_mRNA and g_Roseburia_Cs_.CDS.2773 | -
nicotinic acid mononucleotide pyrophosphorylase | H2O + ATP + PRPP + Niacin → ADP + Phosphate + PPi + H+ + Nicotinate ribonucleotide | cytosol | 2.4.2.11, 6.3.4.21 | g_Roseburia_Cs_.CDS.2304_mRNA and g_Roseburia_Cs_.CDS.2304 | -
Nicotinate D-ribonucleotide phosphohydrolase | H2O + Nicotinate ribonucleotide → Phosphate + Nicotinate D-ribonucleoside | cytosol | 3.1.3.5 | (g_Roseburia_Cs_.CDS.937_mRNA and g_Roseburia_Cs_.CDS.937) or (g_Roseburia_Cs_.CDS.138_mRNA and g_Roseburia_Cs_.CDS.138) | -
ATP:nicotinamide-nucleotide adenylyltransferase | ATP + Nicotinate ribonucleotide ⇌ PPi + Deamido-NAD | cytosol | 2.7.7.18, 2.7.7.1 | g_Roseburia_Cs_.CDS.203_mRNA and g_Roseburia_Cs_.CDS.203 | -
Deamido-NAD+:L-glutamine amido-ligase (AMP-forming) | H2O + ATP + L-Glutamine + Deamido-NAD → NAD + PPi + AMP + L-Glutamate + 2 H+ | cytosol | 6.3.5.1 | g_Roseburia_Cs_.CDS.1101 | -
deamido-NAD+:ammonia ligase (AMP-forming) | ATP + NH3 + Deamido-NAD → NAD + PPi + AMP + 2 H+ | cytosol | 6.3.1.5, 6.3.5.1 | g_Roseburia_Cs_.CDS.1101 | -
Nicotinate D-ribonucleotide:diphosphate phosphoribosyltransferase | PPi + Nicotinate ribonucleotide ⇌ PRPP + Niacin | cytosol | 2.4.2.11 | g_Roseburia_Cs_.CDS.2304 or (g_Roseburia_Cs_.CDS.2304_mRNA and g_Roseburia_Cs_.CDS.2304) | -
ATP:nicotinamide-nucleotide adenylyltransferase | ATP + Nicotinamide ribonucleotide → NAD + PPi | cytosol | 2.7.7.18, 2.7.7.1 | g_Roseburia_Cs_.CDS.203_mRNA and g_Roseburia_Cs_.CDS.203 | -
ATP:NAD+ 2'-phosphotransferase | ATP + NAD ⇌ NADP + ADP + H+ | cytosol | 2.7.1.23 | g_Roseburia_Cs_.CDS.2839 and g_Roseburia_Cs_.CDS.2839_mRNA and g_Roseburia_Cs_.CDS.92 and g_Roseburia_Cs_.CDS.92_mRNA | -
L-aspartate:oxygen oxidoreductase | O2 + L-Aspartate → H2O2 + H+ + Iminoaspartate | cytosol | 1.4.3.16 | g_Roseburia_Cs_.CDS.2475 and g_Roseburia_Cs_.CDS.2475_mRNA | -
glycerone phosphate:iminosuccinate alkyltransferase (cyclizing) | Glycerone-phosphate + Iminoaspartate → 2 H2O + Phosphate + Quinolinate | cytosol | 2.5.1.72 | g_Roseburia_Cs_.CDS.2474_mRNA and g_Roseburia_Cs_.CDS.2474 | -

Genes: g_Roseburia_Cs_.CDS.2474_mRNA, g_Roseburia_Cs_.CDS.2474, g_Roseburia_Cs_.CDS.937_mRNA, g_Roseburia_Cs_.CDS.937, g_Roseburia_Cs_.CDS.138_mRNA, g_Roseburia_Cs_.CDS.138, g_Roseburia_Cs_.CDS.1101, g_Roseburia_Cs_.CDS.203_mRNA, g_Roseburia_Cs_.CDS.203, g_Roseburia_Cs_.CDS.2773_mRNA, g_Roseburia_Cs_.CDS.2773, g_Roseburia_Cs_.CDS.2304_mRNA, g_Roseburia_Cs_.CDS.2304, g_Roseburia_Cs_.CDS.147, g_Roseburia_Cs_.CDS.147_mRNA, g_Roseburia_Cs_.CDS.2839, g_Roseburia_Cs_.CDS.2839_mRNA, g_Roseburia_Cs_.CDS.92, g_Roseburia_Cs_.CDS.92_mRNA, g_Roseburia_Cs_.CDS.2475, g_Roseburia_Cs_.CDS.2475_mRNA